pyridine nucleotide cycling (plants) in an organism or community that the file does not name
Subsystem of 0_base (AuReMe/MeneVal), a genome-scale metabolic model of an organism or community that the file does not name. It holds 3 reactions and 9 genes.
The model file names no subsystems; reactions are grouped by the subsystem or pathway that their identifiers have in BiGG, VMH, KEGG or MetaCyc, so a group may be only a fragment of its pathway.

reaction | equation | compartment | EC | gene rule | PMID
NADPYROPHOSPHAT-RXN: NADH pyrophosphatase | H2O + NAD+ → β-nicotinamide D-ribonucleotide + AMP + 2 H+ | cytosol | - | c4953 | -
RXN-5841: Nicotinamide ribonucleotide phosphohydrolase | H2O + β-nicotinamide D-ribonucleotide → phosphate + 1-(β-D ribofuranosyl)nicotinamide | cytosol | - | (c2832) or (c5454) or (c4898) or (c4895) or (c0600) or (c4895 and c4896 and c4898) or (c3311) | -
RXN-8441: N-Ribosylnicotinamide ribohydrolase | H2O + 1-(β-D ribofuranosyl)nicotinamide → nicotinamide + D-ribofuranose + H+ | cytosol | - | c0735 | -